SRR9220099.asm1 (Gibbons-Lab/2021_microbiome_course_data): Glyoxylate and dicarboxylate metabolism
Organism: an organism or community that the file does not name
5 reactions and 12 genes.
The model file names no subsystems; reactions are grouped by the subsystem or pathway that their identifiers have in BiGG, VMH, KEGG or MetaCyc, so a group may be only a fragment of its pathway.

reaction | equation | compartment | EC | gene rule | PMID
2-dehydro-3-deoxy-phosphogluconate aldolase | 4 Hydroxy 2 oxoglutarate <-> Glyoxylate + Pyruvate | cytosol | 4.1.3.16, 4.1.3.42 | k141_217_54 or k141_25_23 | -
Glyoxylate oxidase | Glyoxylate + H2O + NAD+ -> 2 H+ + NADH + Oxalate | cytosol | - | k141_83_16 | -
Glycolate oxidase | Glycolate + O2 -> Glyoxylate + Hydrogen peroxide | cytosol | 1.1.3.15 | k141_141_36 or (k141_141_34 and k141_141_35) or (k141_141_34 and k141_141_35 and k141_141_36) | -
(3R)-3-Hydroxybutanoyl-CoA hydro-lyase | (R)-3-Hydroxybutyryl-CoA <-> Crotonoyl-CoA + H2O | cytosol | 4.2.1.55 | k141_174_143 or k141_174_144 or k141_83_18 or k141_83_24 | -
Tartronate semialdehyde reductase (NADP) | 2-Hydroxy-3-oxopropanoate + H+ + NADPH -> (R)-Glycerate + NADP+ | cytosol | - | k141_113_53 or k141_22_12 | -